One subsystem of Path2Models BMID000000140525, a genome-scale metabolic model of Klebsiella pneumoniae subsp. pneumoniae (strain ATCC 700721 / MGH 78578): 16 reactions and 13 genes.
The model assigns no subsystems; reactions are grouped by the KEGG pathway of their KEGG reaction, so a group may be only a fragment of its pathway. Arrows are two-way because the pipeline did not curate directions.

reaction | equation | compartment | EC | gene rule | PMID
4-imidazolone-5-propanoate amidohydrolase | H(+) + H2O + 4-Imidazolone-5-propanoate <-> H(+) + N-formimidoyl-L-glutamate(1-) | intracellular | 3.5.2.7 | KPN_00792 | -
N-Formimino-L-glutamate formiminohydrolase | H2O + N-formimidoyl-L-glutamate(1-) <-> formamide + L-glutamate | intracellular | 3.5.3.8 | KPN_00793 | -
5-Amino-2-oxopentanoate:2-oxoglutarate aminotransferase | 3-(imidazol-4-yl)-2-oxopropyl phosphate(2-) + L-glutamate <-> L-histidinol phosphate(1-) + 2-oxoglutarate | intracellular | 2.6.1.9 | KPN_02477 | -
L-Histidinol-phosphate phosphohydrolase | L-histidinol(1+) + phosphate <-> L-histidinol phosphate(1-) + H2O | intracellular | 3.1.3.15 | KPN_02478 | -
R04558 | H(+) + D-erythro-1-(imidazol-4-yl)glycerol 3-phosphate(2-) + 5-amino-1-(5-phospho-D-ribosyl)imidazole-4-carboxamide(2-) + L-glutamate <-> 5-[(5-phospho-1-deoxy-D-ribulos-1-ylimino)methylamino]-1-(5-phospho-D-ribosyl)imidazole-4-carboxamide + L-glutamine zwitterion | intracellular | 2.4.2.-, 4.1.3.- | KPN_02481 or KPN_02479 | -
N-(5'-Phospho-D-ribosylformimino)-5-amino-1- (5''-phospho-D-ribosyl)-4-imidazolecarboxamide ketol-isomerase | 1-(5-phospho-D-ribosyl)-5-[(5-phospho-D-ribosylamino)methylideneamino]imidazole-4-carboxamide(4-) <-> 5-[(5-phospho-1-deoxy-D-ribulos-1-ylimino)methylamino]-1-(5-phospho-D-ribosyl)imidazole-4-carboxamide | intracellular | 5.3.1.16 | KPN_02480 | -
5-Formiminotetrahydrofolate:L-glutamate N-formiminotransferase | L-glutamate + 5-formimidoyltetrahydrofolate(2-) <-> N-formimidoyl-L-glutamate(1-) + (6S)-5,6,7,8-tetrahydrofolate | intracellular | 2.1.2.5, 4.3.1.4 | KPN_00793 | -
4,5-Dihydro-4-oxo-5-imidazolepropanoate hydro-lyase | H(+) + 4-Imidazolone-5-propanoate <-> H(+) + H2O + trans-urocanate | intracellular | 4.2.1.49 | KPN_00795 | -
L-histidine ammonia-lyase (urocanate-forming) | NH4(+) + trans-urocanate <-> L-histidine zwitterion | intracellular | 4.3.1.3 | KPN_00796 | -
L-histidinal:NAD+ oxidoreductase | H2O + L-histidinal + NAD(+) <-> 2 H(+) + NADH(2-) + L-histidine zwitterion | intracellular | 1.1.1.23 | KPN_02476 | -
Imidazole acetaldehyde:NAD+ oxidoreductase | 2 H(+) + NADH(2-) + imidazole-4-acetate <-> imidazole-4-acetaldehyde + H2O + NAD(+) | intracellular | 1.2.1.3 | KPN_02991 | -
L-Histidinol:NAD+ oxidoreductase | H(+) + NADH(2-) + L-histidinal <-> L-histidinol(1+) + NAD(+) | intracellular | 1.1.1.23 | KPN_02476 | -
1-(5-phospho-D-ribosyl)-ATP:diphosphate phospho-alpha-D-ribosyl-transferase | ATP + 5-phosphoribosyl diphosphate <-> diphosphate(3-) + 1-(5-phospho-D-ribosyl)-ATP | intracellular | 2.4.2.17 | KPN_02475 | -
Phosphoribosyl-ATP pyrophosphohydrolase | H(+) + diphosphate(3-) + 1-(5-phosphoribosyl)-5'-AMP <-> 1-(5-phospho-D-ribosyl)-ATP + H2O | intracellular | 3.6.1.31 | KPN_02482 | -
D-erythro-1-(Imidazol-4-yl)glycerol 3-phosphate hydro-lyase | 3-(imidazol-4-yl)-2-oxopropyl phosphate(2-) + H2O <-> D-erythro-1-(imidazol-4-yl)glycerol 3-phosphate(2-) | intracellular | 4.2.1.19 | KPN_02478 | -
1-(5-phospho-D-ribosyl)-AMP 1,6-hydrolase | 1-(5-phospho-D-ribosyl)-5-[(5-phospho-D-ribosylamino)methylideneamino]imidazole-4-carboxamide(4-) <-> 1-(5-phosphoribosyl)-5'-AMP + H2O | intracellular | 3.5.4.19 | KPN_02482 | -

Subsystem: Histidine metabolism